One subsystem of KBase model GCF_000973505.1, a genome-scale metabolic model of Blochmannia endosymbiont of Polyrhachis (Hedomyrma) turneri: 9 reactions and 7 genes.
The model file names no subsystems; reactions are grouped by the subsystem or pathway that their identifiers have in BiGG, VMH, KEGG or MetaCyc, so a group may be only a fragment of its pathway.

reaction | equation | compartment | EC | gene rule | PMID
pyridoxine 5'-phosphate synthase | 1-deoxy-D-xylulose5-phosphate + 3-Amino-2-oxopropyl phosphate → 2 H2O + Phosphate + H+ + Pyridoxine phosphate | cytosol | 2.6.99.2 | BTURN675_RS02670 | -
Pyridoxine 5-phosphate:oxygen oxidoreductase (deaminating) | O2 + Pyridoxine phosphate → Pyridoxal phosphate + H2O2 | cytosol | 1.4.3.5 | BTURN675_RS01780 | -
D-erythrose 4-phosphate:NAD+ oxidoreductase | H2O + NAD + D-Erythrose4-phosphate → NADH + 2 H+ + 4-Phosphoerythronate | cytosol | 1.2.1.72 | BTURN675_RS02130 | -
4-phospho-D-erythronate:NAD+ 2-oxidoreductase | NAD + 4-Phosphoerythronate ⇌ NADH + H+ + 2-Oxo-3-hydroxy-4-phosphobutanoate | cytosol | 1.1.1.290 | BTURN675_RS02440 | -
O-Phospho-4-hydroxy-L-threonine:2-oxoglutarate aminotransferase | 2-Oxoglutarate + 4-(Phosphonooxy)-threonine ⇌ L-Glutamate + 2-Oxo-3-hydroxy-4-phosphobutanoate | cytosol | 2.6.1.52 | BTURN675_RS01840 | -
Pyridoxamine-5'-phosphate:oxygen oxidoreductase (deaminating) | H2O + O2 + Pyridoxamine phosphate → NH3 + Pyridoxal phosphate + H2O2 | cytosol | 1.4.3.5 | BTURN675_RS01780 | -
NAD-dependent threonine 4-phosphate dehydrogenase | NAD + 4-(Phosphonooxy)-threonine ⇌ NADH + H+ + 2-Amino-3-oxo-4-phosphonooxybutyrate | cytosol | 1.1.1.262 | BTURN675_RS00590 | -
O-Phospho-4-hydroxy-L-threonine phospho-lyase (adding water) | H2O + 4-(Phosphonooxy)-threonine → Phosphate + 4-Hydroxy-L-threonine | cytosol | 4.2.3.1 | BTURN675_RS00525 | -
Pyridoxal 5-phosphate synthase | L-Glutamine + Glyceraldehyde3-phosphate + D-Ribulose5-phosphate → 3 H2O + Phosphate + Pyridoxal phosphate + L-Glutamate + H+ | cytosol | - | - | -

Genes: BTURN675_RS02670, BTURN675_RS02130, BTURN675_RS01780, BTURN675_RS00590, BTURN675_RS02440, BTURN675_RS00525, BTURN675_RS01840

Subsystem: Vitamin B6 metabolism